104628.50 (emmamglass/ProbioticsAndWomensHealth): Citrate cycle (TCA cycle)
Organism: Helicobacter suis
7 reactions and 8 genes.
The model file names no subsystems; reactions are grouped by the subsystem or pathway that their identifiers have in BiGG, VMH, KEGG or MetaCyc, so a group may be only a fragment of its pathway.
Gene identifiers with a prefix, such as hbi:HBZC1_05600, appear to be sequence matches in KEGG and can belong to other species.

1. Citrate Synthase (rxn34204_c), EC 2.3.3.1, 2.3.3.16, 2.3.3.3
   Oxaloacetate + H2O + Acetyl-CoA => Citrate + CoA + H+  (cytosol)
   Genes: hbi:HBZC1_05600

2. Aconitate Hydratase (rxn33231_c), EC 4.2.1.3, 4.2.1.4
   Citrate <=> H2O + cis-Aconitate  (cytosol)
   Genes: hfe:HFELIS_02910

3. Aconitate Hydratase, Cytoplasmic, Putative / Citrate Hydro-Lyase/Aconitase, Putative (rxn34304_c), EC 4.2.1.3
   cis-Aconitate + H2O <=> Isocitrate  (cytosol)
   Genes: hfe:HFELIS_02910

4. Isocitrate:Nadp+ Oxidoreductase (rxn32171_c), EC 1.1.1.42
   Isocitrate + NADP <=> NADPH + H+ + Oxalosuccinate  (cytosol)
   Genes: hhm:BN341_13130

5. IDH (ambiguous) (rxn25051_c), EC 1.1.1.42, 4.1.1.-
   Oxalosuccinate + H+ => 2-Oxoglutarate + CO2  (cytosol)
   Genes: hhm:BN341_13130

6. Fumarate Hydratase (rxn33856_c), EC 4.2.1.2
   L-Malate <=> H2O + Fumarate  (cytosol)
   Genes: hbi:HBZC1_08980

7. Complex_II (rxn30643_c), EC 1.3.5.1
   Q + Succinate <=> QH2 + Fumarate  (cytosol)
   Genes: hfe:HFELIS_14080 or hhm:BN341_9980 or hfe:HFELIS_14070 or hty:BN2458_PEG1071